Transport, solvent extrusion in an organism or community that the file does not name
Subsystem of SRR9205578.asm1 (Gibbons-Lab/2021_microbiome_course_data), a genome-scale metabolic model of an organism or community that the file does not name. It holds 15 reactions and 8 genes.
The model file names no subsystems; reactions are grouped by the subsystem or pathway that their identifiers have in BiGG, VMH, KEGG or MetaCyc, so a group may be only a fragment of its pathway.

- Ampicillin [cytosol] + H+ [periplasm] → Ampicillin [extracellular space] + H+ [cytosol]. Ampicilin  transport out via proton antiport TtgABC system  cytoplasmexternal, encoded by (k141_17_92 and k141_17_93) or (k141_22_176 and k141_22_177).
- Ampicillin [periplasm] + H+ [periplasm] → Ampicillin [extracellular space] + H+ [cytosol]. Ampicilin  transport out via proton antiport TtgABC system  periplasmexternal, encoded by (k141_17_92 and k141_17_93) or (k141_22_176 and k141_22_177).
- Chloramphenicol [cytosol] + H+ [periplasm] → Chloramphenicol [extracellular space] + H+ [cytosol]. Chloramphenicol extrusion, encoded by (k141_17_92 and k141_17_93) or (k141_22_176 and k141_22_177).
- ATP [cytosol] + Chloramphenicol [cytosol] + H2O [cytosol] → ADP [cytosol] + Chloramphenicol [extracellular space] + H+ [cytosol] + Phosphate [cytosol]. Chloramphenicol extrusion via ABC system, encoded by k141_45_34.
- Formaldehyde [cytosol] + H+ [periplasm] → Formaldehyde [extracellular space] + H+ [cytosol]. Formaldehyde extrusion pump, encoded by k141_12_117 and k141_12_119 and k141_43_41.
- H+ [periplasm] + Indole [cytosol] → H+ [cytosol] + Indole [extracellular space]. Indole transport out via proton antiport  cytosolexternal, encoded by (k141_17_92 and k141_17_93) or (k141_22_176 and k141_22_177).
- H+ [periplasm] + Indole [periplasm] → H+ [cytosol] + Indole [extracellular space]. Indole transport out via proton antiport  periplasmexternal, encoded by (k141_17_92 and k141_17_93) or (k141_22_176 and k141_22_177).
- H+ [periplasm] + M-Xylene [cytosol] → H+ [cytosol] + M-Xylene [extracellular space]. M xylene  transport out via proton antiport  cytosolexternal, encoded by (k141_17_92 and k141_17_93) or (k141_22_176 and k141_22_177).
- H+ [periplasm] + M-Xylene [periplasm] → H+ [cytosol] + M-Xylene [extracellular space]. M xylene transport out via proton antiport  periplasmexternal, encoded by (k141_17_92 and k141_17_93) or (k141_22_176 and k141_22_177).
- ATP [cytosol] + H2O [cytosol] + Phenylethyl alcohol [cytosol] → ADP [cytosol] + H+ [cytosol] + Phenylethyl alcohol [extracellular space] + Phosphate [cytosol]. Phenylethanol extrusiont via ABC system, encoded by k141_45_34.
- H+ [periplasm] + P-methyltoluene [cytosol] → H+ [cytosol] + P-methyltoluene [extracellular space]. P xylene  transport out via proton antiport  cytosolexternal, encoded by (k141_17_92 and k141_17_93) or (k141_22_176 and k141_22_177).
- H+ [periplasm] + P-methyltoluene [periplasm] → H+ [cytosol] + P-methyltoluene [extracellular space]. P xylene transport out via proton antiport  periplasmexternal, encoded by (k141_17_92 and k141_17_93) or (k141_22_176 and k141_22_177).
- H+ [periplasm] + Toluene [cytosol] → H+ [cytosol] + Toluene [extracellular space]. Toluene  transport out via proton antiport  cytosolexternal, encoded by (k141_17_92 and k141_17_93) or (k141_22_176 and k141_22_177).
- H+ [periplasm] + Toluene [periplasm] → H+ [cytosol] + Toluene [extracellular space]. Toluene transport out via proton antiport  periplasmexternal, encoded by (k141_17_92 and k141_17_93) or (k141_22_176 and k141_22_177).
- H+ [periplasm] + Tetracycline [cytosol] → H+ [cytosol] + Tetracycline [extracellular space]. Tetracycline transport via TtgABC  system, encoded by (k141_17_92 and k141_17_93) or (k141_22_176 and k141_22_177).